One subsystem of AGORA 1.03 Methyloversatilis universalis Fam50001, a genome-scale metabolic model of Methyloversatilis universalis Fam50001: 8 reactions and 6 genes.

1. DUTP Diphosphatase, EC 3.6.1.-, 3.6.1.23, 3.6.1.9
   dUTP + H2O -> dUMP + H+ + Diphosphate  (cytosol)
   Genes: g.216519.CDS.433 or g.216519.CDS.3336

2. 5-Nucleotidase (dUMP), EC 3.1.3.5, 3.1.3.89
   dUMP + H2O -> Deoxyuridine + phosphate  (cytosol)
   Genes: g.216519.CDS.3754 or g.216519.CDS.686

3. 5-Nucleotidase (dCMP), EC 3.1.3.5, 3.1.3.89
   dCMP + H2O -> Deoxycytidine + phosphate  (cytosol)
   Genes: g.216519.CDS.3754

4. 5-Nucleotidase (CMP), EC 3.1.3.5, 3.1.3.91
   CMP + H2O -> Cytidine + phosphate  (cytosol)
   Genes: g.216519.CDS.3754

5. 5-Nucleotidase (dTMP), EC 3.1.3.35, 3.1.3.5, 3.1.3.89
   dTMP + H2O -> phosphate + Thymidine  (cytosol)
   Genes: g.216519.CDS.3754

6. Thymidine Phosphorylase, EC 2.4.2.2, 2.4.2.4
   phosphate + Thymidine <-> 2-Deoxy-D-ribose 1-phosphate + Thymine  (cytosol)
   Genes: g.216519.CDS.1989

7. P1,P4-Bis(5-nucleosyl)-tetraphosphate nucleotidohydrolase
   H2O + P1,P4-Bis(5-uridyl) tetraphosphate; UppppU <-> 2 H+ + UMP + UTP  (cytosol)
   Genes: g.216519.CDS.3193

8. 5-Nucleotidase (UMP), EC 3.1.3.5
   H2O + UMP -> phosphate + Uridine  (cytosol)
   Genes: g.216519.CDS.3754

Genes: g.216519.CDS.433, g.216519.CDS.3336, g.216519.CDS.3754, g.216519.CDS.686, g.216519.CDS.1989, g.216519.CDS.3193

Subsystem: Pyrimidine catabolism